SRR9274765.asm1 (Gibbons-Lab/2021_microbiome_course_data): Lipids
Organism: an organism or community that the file does not name
5 reactions and 7 genes.
The model file names no subsystems; reactions are grouped by the subsystem or pathway that their identifiers have in BiGG, VMH, KEGG or MetaCyc, so a group may be only a fragment of its pathway.

1. Acetyl CoA C acyltransferase  dodecanoyl CoA (ACACT6r_1)
   Acetyl-CoA + Dodecanoyl CoA n C120CoA ⇌ 3-Oxotetradecanoyl-CoA + CoA  (cytosol)

2. Acyl CoA dehydrogenase  dodecanoyl CoA (ACOAD5_1)
   Dodecanoyl CoA n C120CoA + NAD+ ⇌ H+ + NADH + Trans Dodec 2 enoyl CoA  (cytosol)
   Genes: k141_70_14

3. 3 hydroxyacyl CoA dehydratase  3 hydroxydodecanoyl CoA (ECOAH5_1), EC 4.2.1.17, 4.2.1.74
   (S)-3-Hydroxydodecanoyl-CoA ⇌ H2O + Trans Dodec 2 enoyl CoA  (cytosol)
   Genes: k141_117_20

4. Acyl-CoA dehydrogenase (hexadecanoyl-CoA) (ACOAD7)
   NAD+ + Palmitoyl-CoA (n-C16:0CoA) ⇌ H+ + Trans-Hexadec-2-enoyl-CoA + NADH  (cytosol)
   Genes: k141_70_14

5. B-ketoacyl synthetase (n-C14:0) (KAS2), EC 2.3.1.41
   Acetyl-CoA + 17 H+ + 6 Malonyl CoA + 12 NADPH → 6 CO2 + 7 CoA + 5 H2O + 12 NADP+ + Tetradecanoate (n-C14:0)  (cytosol)
   Genes: (k141_128_35 and k141_143_142 and k141_6_20 and k141_90_33) or (k141_11_37 and k141_128_35 and k141_143_142 and k141_6_20 and k141_90_33)